One subsystem of AGORA2 Enterococcus faecalis B1505, a genome-scale metabolic model of Enterococcus faecalis B1505, version 2.01: 6 reactions and 7 genes.

1. Alkaline Phosphatase (Fostamatinib)
   O2 + R788 (Fostamatinib) -> CO2 + H+ + phosphate + R406  (cytosol)
   Genes: 1157343.3.2732.peg

2. Chloramphenicol Microbiota nitroreduction
   Chloramphenicol + H+ + NADPH <-> H2O + NADP+ + Nitrosochloramphenicol  (cytosol)
   Genes: 1157343.3.389.peg

3. Clonazepam Microbiota nitroreduction
   Clonazepam + 3 H+ + 3 NADPH <-> 7-Aminoclonazepam + 2 H2O + 3 NADP+  (cytosol)
   Genes: 1157343.3.389.peg

4. Cytidine Deaminase (Gemcitabine)
   Gemcitabine + H2O + H+ -> 2,2-Difluorodeoxyuridine + Ammonium  (cytosol)
   Genes: 1157343.3.175.peg

5. Cytosine Deaminase (5-Fluorocytosine)
   5-Fluorocytosine + H2O + H+ -> 5-Fluorouracil + Ammonium  (cytosol)
   Genes: 1157343.3.1011.peg or 1157343.3.1012.peg or 1157343.3.365.peg or 1157343.3.377.peg

6. Nitrazepam Microbiota nitroreduction
   3 H+ + 3 NADPH + Nitrazepam, Benzalin, Neozepam <-> 7-Amino Nitrozepam + 2 H2O + 3 NADP+  (cytosol)
   Genes: 1157343.3.389.peg

Genes: 1157343.3.2732.peg, 1157343.3.389.peg, 1157343.3.175.peg, 1157343.3.1011.peg, 1157343.3.1012.peg, 1157343.3.365.peg, 1157343.3.377.peg

Subsystem: Drug metabolism